One subsystem of Model Exported from COBRA Toolbox (emilpaulitz/PCM), a genome-scale metabolic model of an organism or community that the file does not name: 3 reactions and 7 genes.

reaction | equation | compartment | EC | gene rule | PMID
ATP:D-glucose 6-phosphotransferase | Adenosine 5-triphosphate + Glucose + H+, proton -> Adenosine 5-diphosphate + D-Glucose 6-phosphate | chloroplast | 2.7.1.1, 2.7.1.2 | LOC113357138 | -
ATP:D-fructose 6-phosphotransferase | Adenosine 5-triphosphate + H+, proton + beta-D-Fructose <-> Adenosine 5-diphosphate + D-Fructose 6-phosphate | chloroplast | 2.7.1.1, 2.7.1.4 | LOC113275516 or LOC113282099 or LOC113357138 | -
alpha-D-Glucose 6-phosphate ketol-isomerase | alpha-D-Glucose 6-phosphate <-> D-Fructose 6-phosphate | chloroplast | 5.3.1.9 | LOC113283590 or LOC113356781 or lcl_NC_039360.1_prot_XP_026455783.1_3033 or lcl_NC_039362.1_prot_XP_026388696.1_4818 | -

Genes: LOC113357138, LOC113283590, LOC113356781, lcl_NC_039360.1_prot_XP_026455783.1_3033, lcl_NC_039362.1_prot_XP_026388696.1_4818, LOC113275516, LOC113282099

Subsystem: MetaCyc:sucrose degradation III (sucrose invertase)